Lactobacillus paracasei strain CAUH35 (Tjmoutinho/Lactobacillus): Folate biosynthesis
Organism: Lacticaseibacillus paracasei
4 reactions and 2 genes.
The model file names no subsystems; reactions are grouped by the subsystem or pathway that their identifiers have in BiGG, VMH, KEGG or MetaCyc, so a group may be only a fragment of its pathway.

- NADH + H+ + Dihydrobiopterin ⇌ NAD + Tetrahydrobiopterin in the cytosol. 5,6,7,8-tetrahydrobiopterin:NAD+ oxidoreductase (EC 1.5.1.34, 1.6.99.7), encoded by 1597_._19_._peg_._1395.
- NADPH + H+ + Dihydrobiopterin ⇌ NADP + Tetrahydrobiopterin in the cytosol. 5,6,7,8-tetrahydrobiopterin:NADP+ oxidoreductase (EC 1.5.1.34), encoded by 1597_._19_._peg_._1395.
- ATP + L-Glutamate + Dihydropteroate → ADP + Phosphate + H+ + Dihydrofolate in the cytosol. 7,8-dihydropteroate:L-glutamate ligase (ADP-forming) (EC 6.3.2.12, 6.3.2.17), encoded by 1597_._19_._peg_._1222 and 1597_._19_._peg_._1222.
- ATP + L-Glutamate + Tetrahydrofolate → ADP + Phosphate + H+ + THF-L-glutamate in the cytosol. Tetrahydrofolate:L-glutamate gamma-ligase (ADP-forming) (EC 6.3.2.17), encoded by 1597_._19_._peg_._1222 and 1597_._19_._peg_._1222.

Genes: 1597_._19_._peg_._1395, 1597_._19_._peg_._1222